Urea cycle in Bifidobacterium animalis lactis BB 12
Subsystem of AGORA2 Bifidobacterium animalis lactis BB 12, a genome-scale metabolic model of Bifidobacterium animalis lactis BB 12, version 2.01. It holds 6 reactions and 5 genes.

reaction | equation | compartment | EC | gene rule | PMID
N-acetylglutamate synthase | Acetyl-CoA + L-glutamate => N-acetyl-L-glutamate(2-) + Coenzyme A + proton | cytosol | 2.3.1.1 | 552531.3.1214_19.peg or 552531.3.1355_2.peg | -
Acetylornithine deacetylase, reversible | N(2)-acetyl-L-ornithine + Water <=> Acetate + Ornithine | cytosol | 3.5.1.14, 3.5.1.16 | 552531.3.1216.peg | -
ornithine carbamoyltransferase | Carbamoyl phosphate + Ornithine <=> L-citrulline + proton + hydrogenphosphate | cytosol | 2.1.3.3 | 552531.3.1217_21.peg | -
Ornithine Decarboxylase | proton + Ornithine => Carbon dioxide + Putrescine | cytosol | 4.1.1.17 | - | -
N-acetyl-g-glutamyl-phosphate reductase | 2-acetamido-5-oxopentanoate + Nicotinamide adenine dinucleotide phosphate + hydrogenphosphate <=> N-acetyl-L-gamma-glutamyl phosphate(3-) + proton + Nicotinamide adenine dinucleotide phosphate - reduced | cytosol | 1.2.1.38 | 552531.3.1215_5.peg | -
L-Glutamate 5-Semialdehyde Dehydratase (Spontaneous) | L-Glutamate 5-semialdehyde => 1-Pyrroline-5-carboxylate + Water + proton | cytosol | - | - | -